GCA_010120595.1 (dienerlab/2026_strain_course): D-sorbitol degradation I
Organism: an organism or community that the file does not name
3 reactions and 1 gene.

1. ATP:D-fructose 6-phosphotransferase, EC 2.7.1.1, 2.7.1.2
   ATP + D-Fructose -> H+ + ADP + D-fructose-6-phosphate  (cytosol)
   Genes: CP038020_1_1316
   KEGG R00760; MetaNetX MNXR106668

2. ATP:D-fructose 6-phosphotransferase, EC 2.7.1.1, 2.7.1.2
   ATP + D-Fructose -> H+ + ADP + 6-O-phosphonato-beta-D-fructofuranose  (cytosol)
   Genes: CP038020_1_1316

3. ATP:D-fructose 6-phosphotransferase, EC 2.7.1.1, 2.7.1.2
   ATP + FRUCTOSE -> H+ + ADP + 6-O-phosphonato-beta-D-fructofuranose  (cytosol)
   Genes: CP038020_1_1316